Pathway: Pentose and glucuronate interconversions - Enterococcus faecium T110
KEGG pathway eft00040
Organism: Enterococcus faecium T110 (Prokaryotes > Bacteria > Bacilli > Enterococcus)
Genes are placed on KEGG's reference pathway by orthology. The organism may not use every step.
Class: Metabolism > Carbohydrate metabolism

[Galacturonate degradation, bacteria, galacturonate => pyruvate + glyceraldehyde-3P (module M00631, complete in this genome)]
Step 1: D-Galacturonate <=> D-Tagaturonate (R01983, EC 5.3.1.12). Catalysed by glucuronate isomerase: M395_11825.
Step 2: D-Tagaturonate => D-Altronate. D-Altronate + NAD+ <=> D-Tagaturonate + NADH + H+ (R02555, EC 1.1.1.58). Catalysed by tagaturonate reductase: M395_11815.
Step 3: D-Altronate => 2-Dehydro-3-deoxy-D-gluconate. D-Altronate <=> 2-Dehydro-3-deoxy-D-gluconate + H2O (R01540, EC 4.2.1.7). Catalysed by altronate hydrolase: M395_11820.
Step 4: 2-Dehydro-3-deoxy-D-gluconate <=> 2-Dehydro-3-deoxy-6-phospho-D-gluconate. ATP + 2-Dehydro-3-deoxy-D-gluconate <=> ADP + 2-Dehydro-3-deoxy-6-phospho-D-gluconate (R01541, EC 2.7.1.45). Catalysed by 2-dehydro-3-deoxygluconokinase: M395_01200, M395_02965.
Step 5: 2-Dehydro-3-deoxy-6-phospho-D-gluconate <=> Pyruvate + D-Glyceraldehyde 3-phosphate. 2-Dehydro-3-deoxy-6-phospho-D-gluconate <=> D-Glyceraldehyde 3-phosphate + Pyruvate (R05605, EC 4.1.2.14). Catalysed by 2-dehydro-3-deoxyphosphogluconate aldolase / (4S)-4-hydroxy-2-oxoglutarate aldolase: M395_01195.

[Further reactions]
UDP-glucose <=> UDP-glucuronate. UDP-glucose + H2O + 2 NAD+ <=> UDP-glucuronate + 2 NADH + 2 H+ (R00286, EC 1.1.1.22). Catalysed by UDPglucose 6-dehydrogenase: M395_04380.
D-Xylulose <=> D-Xylulose 5-phosphate. ATP + D-Xylulose <=> ADP + D-Xylulose 5-phosphate (R01639, EC 2.7.1.17). Catalysed by xylulokinase: M395_12605.
Pectin => Pectate. Pectin + n H2O <=> n Methanol + Pectate (R02362, EC 3.1.1.11). Catalysed by pectinesterase: M395_11760.
D-Glucose 1-phosphate => UDP-glucose. UTP + D-Glucose 1-phosphate <=> Diphosphate + UDP-glucose (R00289, EC 2.7.7.9). Catalysed by UTP--glucose-1-phosphate uridylyltransferase: M395_04100, M395_10490.
D-Glucuronate <=> D-Fructuronate (R01482, EC 5.3.1.12). Catalysed by glucuronate isomerase: M395_11825.
D-Mannonate <=> 2-Dehydro-3-deoxy-D-gluconate. D-Mannonate <=> 2-Dehydro-3-deoxy-D-gluconate + H2O (R05606, EC 4.2.1.8). Catalysed by mannonate dehydratase: M395_08685, M395_08960.
3-Dehydro-L-gulonate 6-phosphate => L-Xylulose 5-phosphate. 3-Dehydro-L-gulonate 6-phosphate + H+ <=> L-Xylulose 5-phosphate + CO2 (R07125, EC 4.1.1.85). Catalysed by 3-dehydro-L-gulonate-6-phosphate decarboxylase: ulaD (M395_06865).
L-Xylulose <=> L-Xylulose 1-phosphate. ATP + L-Xylulose <=> ADP + L-Xylulose 1-phosphate (R01902, EC 2.7.1.5). Catalysed by rhamnulokinase: M395_01165.
L-Xylulose 1-phosphate <=> Glycerone phosphate + Glycolaldehyde (R01785, EC 4.1.2.19). Catalysed by rhamnulose-1-phosphate aldolase: M395_01175.
D-Xylose <=> D-Xylulose (R01432, EC 5.3.1.5). Catalysed by xylose isomerase: M395_12630.
Pectate => 4-(4-Deoxy-alpha-D-gluc-4-enuronosyl)-D-galacturonate. Pectate <=> 4-(4-Deoxy-alpha-D-gluc-4-enuronosyl)-D-galacturonate + Pectate (R02361, EC 4.2.2.9). Catalysed by pectate disaccharide-lyase: M395_02570.
5-Dehydro-4-deoxy-D-glucuronate <=> (4S)-4,6-Dihydroxy-2,5-dioxohexanoate (R04383, EC 5.3.1.17). Catalysed by 4-deoxy-L-threo-5-hexosulose-uronate ketol-isomerase: M395_01205.
D-Ribulose 5-phosphate <=> D-Xylulose 5-phosphate (R01529, EC 5.1.3.1). Catalysed by ribulose-phosphate 3-epimerase: M395_12265.
L-Arabinose <=> L-Ribulose (R01761, EC 5.3.1.4). Catalysed by L-arabinose isomerase: M395_10960.
L-Ribulose 5-phosphate <=> L-Xylulose 5-phosphate (R03244, EC 5.1.3.22). Catalysed by L-ribulose-5-phosphate 3-epimerase: M395_06870, M395_11835.
L-Ribulose 5-phosphate <=> D-Xylulose 5-phosphate (R05850, EC 5.1.3.4). Catalysed by L-ribulose-5-phosphate 4-epimerase: M395_10965, M395_06875.

[Modules complete in this genome]
Galacturonate degradation, bacteria, galacturonate => pyruvate + glyceraldehyde-3P (M00631)
